One subsystem of Generic genome-scale metabolic model of Homo sapiens (vttresearch/Comp2GPR), a genome-scale metabolic model of Homo sapiens: 571 reactions and 52 genes (part 2 of 4).
The model file names no subsystems; reactions are grouped by the subsystem or pathway that their identifiers have in BiGG, VMH, KEGG or MetaCyc, so a group may be only a fragment of its pathway.

- simvastatin dihydroxy acid form [cytosol] <-> simvastatin dihydroxy acid form [extracellular]. efflux of simvastatin dihydroxy acid form into hepatic vein, no gene assigned. PMID 1971563.
- ATP + simvastatin dihydroxy acid form -> AMP + PPi + simvastatin lactone form in the cytosol. conversion of open acid form to lactone form of simvastatin, no gene assigned. PMID 11950779.
- simvastatin lactone form [cytosol] <-> simvastatin lactone form [endoplasmic reticulum]. SMVitr, no gene assigned.
- H+ + NADPH + O2 + simvastatin lactone form -> NADP+ + 3',5'-dihydrodiol-simvastatin-lactone form in the endoplasmic reticulum. formation of 3,5-dihydrodoil simvastatin (EC 1.14.13.-, 1.14.14.1), encoded by CYP2D6 or CYP3A5 or CYP2C8 or CYP3A4. PMID 9321523.
- 3',5'-dihydrodiol-simvastatin-lactone form [endoplasmic reticulum] <-> 3',5'-dihydrodiol-simvastatin-lactone form [cytosol]. 35DSMVitr, no gene assigned.
- ATP [cytosol] + H2O [cytosol] + 3',5'-dihydrodiol-simvastatin-lactone form [cytosol] -> ADP [cytosol] + H+ [cytosol] + Pi [cytosol] + 3',5'-dihydrodiol-simvastatin-lactone form [extracellular]. efflux of 3,5-dihydrodiol-simvastatin-lactone form into bile, no gene assigned. PMID 19482594, 16321621, 15497697. ISBN:9780071769396
- H+ + NADPH + O2 + simvastatin lactone form -> H2O + NADP+ + 6'-beta-hydroxy simvastatin lactone in the endoplasmic reticulum. oxidation of simvastatin to 6-beta-hydroxy simvastatin (EC 1.14.13.-, 1.14.14.1), encoded by CYP2D6 or CYP3A5 or CYP2C8 or CYP3A4. PMID 9321523, 9804052, 1976071, 1971563, 15998357, 9217719, 16388406.
- 6'-beta-hydroxy simvastatin lactone -> 3'-hydroxy-simvastatin-lactone form in the endoplasmic reticulum. cytochrome P450 (EC 1.14.13.-, 1.14.14.1), encoded by CYP2D6 or CYP3A5 or CYP2C8 or CYP3A4. PMID 9321523, 9804052, 1976071, 1971563, 15998357, 9217719, 16388406.
- 3'-hydroxy-simvastatin-lactone form [endoplasmic reticulum] <-> 3'-hydroxy-simvastatin-lactone form [cytosol]. 3HSMVitr, no gene assigned.
- H2O + 3'-hydroxy-simvastatin-lactone form -> H+ + 3'-hydroxy-simvastatin-acid form in the cytosol. conversion of 3-hydroxy simvastatin lactone to acid form (EC 3.1.1.2), encoded by PON3. PMID 1976071, 9321523.
- ATP [cytosol] + H2O [cytosol] + 3'-hydroxy-simvastatin-acid form [cytosol] -> ADP [cytosol] + H+ [cytosol] + Pi [cytosol] + 3'-hydroxy-simvastatin-acid form [extracellular]. efflux of 3-hydroxy-simvastatin-acid form into bile, no gene assigned. PMID 19482594, 16321621, 15497697. ISBN:9780071769396
- 6'-beta-hydroxy simvastatin lactone [endoplasmic reticulum] <-> 6'-beta-hydroxy simvastatin lactone [cytosol]. 6HSMVitr, no gene assigned.
- H2O + 6'-beta-hydroxy simvastatin lactone -> H+ + 6'-beta-hydroxy simvastatin acid in the cytosol. conversion of 6-beta-hydroxy simvastatin lactone to acid form (EC 3.1.1.2), encoded by PON3. PMID 1976071, 9321523.
- ATP [cytosol] + H2O [cytosol] + 6'-beta-hydroxy simvastatin acid [cytosol] -> ADP [cytosol] + H+ [cytosol] + Pi [cytosol] + 6'-beta-hydroxy simvastatin acid [extracellular]. efflux of 6-beta-hydroxy simvastatin acid into bile, no gene assigned. PMID 19482594, 16321621, 15497697. ISBN:9780071769396
- H+ + NADPH + O2 + simvastatin lactone form -> 2 H2O + NADP+ + 6'-exomethylene-simvastatin-lactone form in the endoplasmic reticulum. oxidation of simvastatin to 6-exomethylene lactone form (EC 1.14.13.-, 1.14.14.1), encoded by CYP2D6 or CYP3A5 or CYP2C8 or CYP3A4. PMID 9321523, 9804052, 1976071, 1971563, 15998357, 9217719, 16388406.
- NADPH + 2 O2 + 6'-exomethylene-simvastatin-lactone form -> H2O2 + NADP+ + 6'-beta-carboxy-simvastatin-lactone form in the endoplasmic reticulum. cytochrome P450 (EC 1.14.13.-, 1.14.14.1), encoded by CYP2D6 or CYP3A5 or CYP2C8 or CYP3A4. PMID 9321523, 9804052, 1976071, 1971563, 15998357, 9217719, 16388406.
- 6'-beta-carboxy-simvastatin-lactone form [cytosol] <-> 6'-beta-carboxy-simvastatin-lactone form [endoplasmic reticulum]. 6CSMVitr, no gene assigned.
- H+ + H2O + NADPH + O2 + 6'-exomethylene-simvastatin-lactone form -> H2O2 + NADP+ + 6'-beta-hydroxy-methyl-simvastatin-lactone form in the endoplasmic reticulum. oxidation of 6-exomethylene simvastatin to 6-beta-hydroxy methyl simvastatin (EC 1.14.13.-, 1.14.14.1), encoded by CYP2D6 or CYP3A5 or CYP2C8 or CYP3A4. PMID 9321523, 9804052, 1976071, 1971563, 15998357, 9217719, 16388406.
- 6'-beta-hydroxy-methyl-simvastatin-lactone form [cytosol] <-> 6'-beta-hydroxy-methyl-simvastatin-lactone form [endoplasmic reticulum]. 6HMSMVitr, no gene assigned.
- simvastatin dihydroxy acid form [cytosol] <-> simvastatin dihydroxy acid form [endoplasmic reticulum]. SMVACIDitr, no gene assigned.
- UDP-glucuronate + simvastatin dihydroxy acid form -> UDP + simvastatin-acyl-glucuronide in the endoplasmic reticulum. glucuronidation of the open acid form of simvastatin (EC 2.4.1.17), encoded by UGT1A1 or UGT1A3. PMID 11950779.
- H2O + simvastatin-acyl-glucuronide -> glucuronate + H+ + simvastatin dihydroxy acid form in the endoplasmic reticulum. beta-glucuronidase (EC 3.2.1.31), no gene assigned. PMID 11950779.
- simvastatin-acyl-glucuronide -> glucuronate + simvastatin lactone form in the endoplasmic reticulum. spontaneous conversion of glucuronide to lactone form of simvastatin, no gene assigned. PMID 11950779.
- ATP [cytosol] + H2O [cytosol] + rosuvastatin [cytosol] -> ADP [cytosol] + H+ [cytosol] + Pi [cytosol] + rosuvastatin [extracellular]. efflux of rosuvastatin by BCRP from the enterocytes into lumen (EC 7.6.2.2), encoded by ABCG2. https://link.springer.com/chapter/10.1007/978-1-4419-0840-7_2
- rosuvastatin [cytosol] <-> rosuvastatin [extracellular]. exit of rosuvastatin into hepatic vein, no gene assigned. PMID 11256847, 14693307.
- rosuvastatin [cytosol] <-> rosuvastatin [endoplasmic reticulum]. RSVitr, no gene assigned.
- H+ + NADPH + O2 + 2 SAH + rosuvastatin -> H2O2 + NADP+ + 2 SAM + N-desmethyl-rosuvastatin in the endoplasmic reticulum. demethylation of rosuvastatin in hepatocytes (EC 1.14.13.-), encoded by CYP2C9 or CYP2C19. PMID 14693307, 11256847, 22108655.
- N-desmethyl-rosuvastatin [cytosol] <-> N-desmethyl-rosuvastatin [endoplasmic reticulum]. NDERSVitr, no gene assigned.
- 2 UDP-glucuronate + rosuvastatin -> 2 UDP + rosuvastatin-glucuronide in the endoplasmic reticulum. glucuronidation of rosuvastatin in hepatocytes, no gene assigned. PMID 14693307, 11256847, 22108655.
- rosuvastatin-glucuronide -> 2 glucuronate + rosuvastatin-5S-lactone in the endoplasmic reticulum. spontaneous conversion to rosuvastatin-5S-lactone in hepatocytes, no gene assigned. PMID 14693307, 11256847, 22108655, 11950779, 15801541.
- rosuvastatin-5S-lactone [cytosol] <-> rosuvastatin-5S-lactone [endoplasmic reticulum]. RSVLACitr, no gene assigned.
- 2 H2O + rosuvastatin-glucuronide -> 2 glucuronate + 2 H+ + rosuvastatin in the endoplasmic reticulum. beta-glucuronidase of rosuvastatin-glucuronide in hepatocytes, no gene assigned. PMID 14693307, 11256847, 22108655, 11950779, 15801541.
- pravastatin -> 3-alpha-iso-pravastatin in the cytosol. isomerization of pravastatin to 3-alpha-iso-pravastatin in hepatocytes, no gene assigned. PMID 9929499, 1680649, 11192473, 9804052.
- ATP [cytosol] + H2O [cytosol] + 3-alpha-iso-pravastatin [cytosol] -> ADP [cytosol] + H+ [cytosol] + Pi [cytosol] + 3-alpha-iso-pravastatin [extracellular]. efflux of 3-alpha-iso-pravastatin into bile, encoded by ABCC2 or ABCB11 or ABCG2. PMID 16714062, 17177112.
- 3-alpha-iso-pravastatin [cytosol] <-> 3-alpha-iso-pravastatin [extracellular]. 3-alpha-iso-pravastatin exit into portal blood, no gene assigned. PMID 11192473.
- 3-alpha-iso-pravastatin [endoplasmic reticulum] <-> 3-alpha-iso-pravastatin [cytosol]. 3ISPVSitr, no gene assigned.
- pravastatin -> 6-epipravastatin in the cytosol. isomerization of pravastatin to 6-epi-pravastatin in hepatocytes, no gene assigned. PMID 9929499, 1680649, 11192473, 9804052.
- ATP [cytosol] + H2O [cytosol] + 6-epipravastatin [cytosol] -> ADP [cytosol] + H+ [cytosol] + Pi [cytosol] + 6-epipravastatin [extracellular]. efflux of 6-epipravastatin into bile, encoded by ABCC2 or ABCB11 or ABCG2. PMID 16714062, 17177112.
- 6-epipravastatin [cytosol] <-> 6-epipravastatin [extracellular]. 6-epi-pravastatin exit into portal blood, no gene assigned. PMID 11192473.
- ATP [cytosol] + H2O [cytosol] + pravastatin [cytosol] -> ADP [cytosol] + H+ [cytosol] + Pi [cytosol] + pravastatin [extracellular]. pravastatin efflux into lumen for excretion into feces, encoded by ABCC2 or ABCG2. PMID 17177112.
- H+ [extracellular] + pravastatin [extracellular] <-> H+ [cytosol] + pravastatin [cytosol]. uptake of pravastatin by enterocytes via proton coupled mechanism, no gene assigned. PMID 11192473, 1680649, 11192473.
- pravastatin [cytosol] <-> pravastatin [extracellular]. pravastatin exit into portal blood, no gene assigned. PMID 11192473.
- pravastatin [cytosol] <-> pravastatin [endoplasmic reticulum]. PVSitr, no gene assigned.
- H+ + 2 NADPH + 2 O2 + pravastatin -> 2 H2O + 2 NADP+ + 3'-alpha,5'beta-dihydroxy-pravastatin / 3'-alpha5'beta6'beta-trihydroxy pravastatin in the endoplasmic reticulum. conversion of pravastatin to 3-alpha-5-beta-dihydroxy pravastatin in entercoytes (EC 1.14.13.-), encoded by CYP3A4. PMID 9929499, 1680649, 9804052, 11192473.
- 3'-alpha,5'beta-dihydroxy-pravastatin / 3'-alpha5'beta6'beta-trihydroxy pravastatin [endoplasmic reticulum] <-> 3'-alpha,5'beta-dihydroxy-pravastatin / 3'-alpha5'beta6'beta-trihydroxy pravastatin [cytosol]. 35DHPVSitr, no gene assigned.
- 3'-alpha,5'beta-dihydroxy-pravastatin / 3'-alpha5'beta6'beta-trihydroxy pravastatin [cytosol] <-> 3'-alpha,5'beta-dihydroxy-pravastatin / 3'-alpha5'beta6'beta-trihydroxy pravastatin [extracellular]. 3-alpha-5-beta-dihydroxy pravastatin exit into portal blood, no gene assigned. PMID 11192473.
- H+ + NADPH + O2 + pravastatin -> H2O + NADP+ + 3'-S-hydroxy-pravastatin in the endoplasmic reticulum. oxidation of pravastatin to 3-hydroxy pravastatin in hepatocytes (EC 1.14.13.-, 1.14.14.94), encoded by CYP3A4 or CYP4F2 or CYP4F3. PMID 9929499, 1680649, 9804052, 11192473.
- 3'-S-hydroxy-pravastatin [endoplasmic reticulum] <-> 3'-S-hydroxy-pravastatin [cytosol]. 3HPVSitr, no gene assigned.
- ATP [cytosol] + H2O [cytosol] + 3'-S-hydroxy-pravastatin [cytosol] -> ADP [cytosol] + H+ [cytosol] + Pi [cytosol] + 3'-S-hydroxy-pravastatin [extracellular]. efflux of 3-S-hydroxy-pravastatin into bile, encoded by ABCC2 or ABCB11 or ABCG2. PMID 16714062, 17177112.
- 3'-S-hydroxy-pravastatin [cytosol] <-> 3'-S-hydroxy-pravastatin [extracellular]. 3-hydroxy pravastatin exit into portal blood, no gene assigned. PMID 11192473.
- ATP + CoA + 3'-S-hydroxy-pravastatin -> AMP + PPi + 3'-S-hydroxy-pravastatin-CoA in the cytosol. 3HPVSCOAhc, no gene assigned.
- 3'-S-hydroxy-pravastatin-CoA [mitochondria] <-> 3'-S-hydroxy-pravastatin-CoA [cytosol]. 3HPVSCOAitm, no gene assigned.
- 3'-S-hydroxy-pravastatin-CoA [cytosol] <-> 3'-S-hydroxy-pravastatin-CoA [peroxisome]. 3HPVSCOAitx, no gene assigned.
- 2 CoA + 2 H2O + 2 NAD+ + O2 + 3'-S-hydroxy-pravastatin-CoA -> 2 acetyl-CoA + 2 H+ + 2 H2O2 + 2 NADH + 3'-S-hydroxy-pravastatin-tetranor-CoA in the peroxisome. acyl-CoA oxidase (EC 1.3.3.6, 4.2.1.17, 1.1.1.35, 2.3.1.16), encoded by ACAA1 or EHHADH or HSD17B4 or ACOX1. PMID 1680649.
- 6 H+ + NADPH + 5 SAH + pravastatin -> 2 H2O + NADP+ + 5 SAM + desacyl dehydro-pravastatin in the endoplasmic reticulum. oxidation of pravastatin to desacyl pravastatin in hepatocytes (EC 1.14.13.-), encoded by CYP3A4. PMID 9929499, 1680649, 9804052, 11192474.
- desacyl dehydro-pravastatin [endoplasmic reticulum] <-> desacyl dehydro-pravastatin [cytosol]. DSPVSitr, no gene assigned.
- ATP [cytosol] + H2O [cytosol] + desacyl dehydro-pravastatin [cytosol] -> ADP [cytosol] + H+ [cytosol] + Pi [cytosol] + desacyl dehydro-pravastatin [extracellular]. efflux of desacyl dehydro-pravastatin into bile, encoded by ABCC2 or ABCB11 or ABCG2. PMID 16714062, 17177112.
- desacyl dehydro-pravastatin [cytosol] <-> desacyl dehydro-pravastatin [extracellular]. exit of desacyl dehydro-pravastatin into hepatic vein, no gene assigned. PMID 1680649, 11192473, 9804052, 16714062, 18563955.
- UDP-glucuronate + pravastatin -> H+ + UDP + pravastatin glucuronide in the endoplasmic reticulum. glucuronidation of pravastatin in hepatocytes, no gene assigned. PMID 1680649, 11950779.
- pravastatin glucuronide [endoplasmic reticulum] <-> pravastatin glucuronide [cytosol]. PVSGLUCitr, no gene assigned.
- ATP [cytosol] + H2O [cytosol] + pravastatin glucuronide [cytosol] -> ADP [cytosol] + H+ [cytosol] + Pi [cytosol] + pravastatin glucuronide [extracellular]. efflux of pravastatin glucuronide into bile, encoded by ABCC2 or ABCB11 or ABCG2. PMID 16714062, 17177112.
- pravastatin glucuronide [cytosol] <-> pravastatin glucuronide [extracellular]. exit of pravastatin glucuronide into hepatic vein, no gene assigned. PMID 1680649, 11192473, 9804052, 16714062, 18563955.
- 2 H+ + 2 NADPH + 2 O2 + pravastatin -> H2O2 + 2 NADP+ + triol metabolite of pravastatin in the endoplasmic reticulum. formation of triol metabolite of pravastatin in hepatocytes (EC 1.14.13.-), encoded by CYP3A4. PMID 9929499, 1680649, 9804052, 11192474.
- H+ + NADPH + O2 + triol metabolite of pravastatin -> 2 H2O + NADP+ + 3-keto-5,6,-dihydroxy-pravastatin in the endoplasmic reticulum. cytochrome P450 (EC 1.14.13.-), encoded by CYP3A4. PMID 9929499, 1680649, 9804052, 11192474.
- 3-keto-5,6,-dihydroxy-pravastatin [endoplasmic reticulum] <-> 3-keto-5,6,-dihydroxy-pravastatin [cytosol]. 56DHPVSitr, no gene assigned.
- ATP [cytosol] + H2O [cytosol] + 3-keto-5,6,-dihydroxy-pravastatin [cytosol] -> ADP [cytosol] + H+ [cytosol] + Pi [cytosol] + 3-keto-5,6,-dihydroxy-pravastatin [extracellular]. efflux of 3-keto-5,6,-dihydroxy-pravastatin into bile, encoded by ABCC2 or ABCB11 or ABCG2. PMID 16714062, 17177112.
- 3-keto-5,6,-dihydroxy-pravastatin [cytosol] <-> 3-keto-5,6,-dihydroxy-pravastatin [extracellular]. exit of 3-keto-5,6,-dihydroxy-pravastatin into hepatic vein, no gene assigned. PMID 1680649, 11192473, 9804052, 16714062, 18563955.
- triol metabolite of pravastatin [endoplasmic reticulum] <-> triol metabolite of pravastatin [cytosol]. TRIPVSitr, no gene assigned.
- ATP [cytosol] + H2O [cytosol] + triol metabolite of pravastatin [cytosol] -> ADP [cytosol] + H+ [cytosol] + Pi [cytosol] + triol metabolite of pravastatin [extracellular]. efflux of triol metabolite of pravastatin into bile, encoded by ABCC2 or ABCB11 or ABCG2. PMID 16714062, 17177112.
- triol metabolite of pravastatin [cytosol] <-> triol metabolite of pravastatin [extracellular]. exit of triol metabolite of pravastatin into hepatic vein, no gene assigned. PMID 1680649, 11192473, 9804052, 16714062, 18563955.
- ATP [cytosol] + H2O [cytosol] + pitavastatin [cytosol] -> ADP [cytosol] + H+ [cytosol] + Pi [cytosol] + pitavastatin [extracellular]. efflux of pitavastatin by BCRP from the enterocytes into lumen (EC 7.6.2.2), encoded by ABCG2. https://link.springer.com/chapter/10.1007/978-1-4419-0840-7_2
- pitavastatin [cytosol] <-> pitavastatin [extracellular]. efflux of pitavastatin from enterocytes into portal blood, no gene assigned. PMID 17721009, 17657716, 17086094.
- pitavastatin [cytosol] <-> pitavastatin [endoplasmic reticulum]. PTVSTitr, no gene assigned.
- 2 UDP-glucuronate + pitavastatin -> 2 UDP + pitavastatin-glucuronide in the endoplasmic reticulum. glucuronidation of pitavastatin in hepatocytes (EC 2.4.1.17), encoded by UGT1A6 or UGT2B7 or UGT1A1 or UGT1A3 or UGT1A4. PMID 12519692, 15801541, 11950779.
- pitavastatin-glucuronide -> 2 glucuronate + pitavastatin-lactone in the endoplasmic reticulum. pitavastatin-glucuronide to glucuronate conversion, no gene assigned. PMID 12519692, 15801541, 11950779.
- 2 H2O + pitavastatin-lactone -> 2 H+ + pitavastatin in the endoplasmic reticulum. hydrolysis of latone to free acid form of pitavastatin in hepatocytes (EC 3.1.1.2), encoded by PON3. PMID 12519692, 15801541, 11950779.
- H+ + NADPH + 2 O2 + pitavastatin -> H2O2 + NADP+ + pitavastatin-M13 in the endoplasmic reticulum. oxidation of pitavastatin to pitavastatin-M13 in hepatocytes (EC 1.14.13.-, 1.14.14.1), encoded by CYP2C9 or CYP2C8. PMID 12519692, 10077432.
- pitavastatin-M13 [endoplasmic reticulum] <-> pitavastatin-M13 [cytosol]. PTVSTM13itr, no gene assigned.
- pitavastatin-M13 [cytosol] <-> pitavastatin-M13 [extracellular]. PTVSTM13te, no gene assigned.
- O2 + pitavastatin -> 2 H2O + pitavastatin-M3 in the endoplasmic reticulum. oxidation of pitavastatin to pitavastatin-M3 in hepatocytes (EC 1.14.13.-), encoded by CYP3A4. PMID 12519692, 10077432.
- pitavastatin-M3 [cytosol] <-> pitavastatin-M3 [endoplasmic reticulum]. PTVSTM3itr, no gene assigned.
- pitavastatin-lactone [endoplasmic reticulum] <-> pitavastatin-lactone [cytosol]. PTVSTLACitr, no gene assigned.
- pitavastatin-lactone [cytosol] <-> pitavastatin-lactone [extracellular]. exit of pravastatin-lactone into hepatic vein, no gene assigned. PMID 12519692, 22356292.
- ATP [cytosol] + H2O [cytosol] + fluvastatin [cytosol] -> ADP [cytosol] + H+ [cytosol] + Pi [cytosol] + fluvastatin [extracellular]. efflux of fluvastatin into bile for excretion into faeces, no gene assigned. PMID 16046661, 16026004, 11368292. ISBN:9780071769396
- fluvastatin [cytosol] <-> fluvastatin [extracellular]. efflux of fluvastatin from enterocytes into portal blood, no gene assigned. PMID 11368292.
- fluvastatin -> threo-isomer of fluvastain in the cytosol. threo isomer formation of fluvastatin, no gene assigned. PMID 8104114.
- threo-isomer of fluvastain [cytosol] <-> threo-isomer of fluvastain [extracellular]. exit of threo-isomer of fluvastain into hepatic vein for excretion in urine, no gene assigned. PMID 8104114, 11368292.
- fluvastatin [cytosol] <-> fluvastatin [peroxisome]. FVSitx, no gene assigned.
- CoA + H2O + NAD+ + fluvastatin -> acetyl-CoA + H+ + H2O2 + NADH + deoxy-fluvastatin-dinor in the peroxisome. formation of deoxy-fluvastatin-dinor (EC 1.3.3.6, 4.2.1.17, 1.1.1.35, 2.3.1.16), encoded by ACAA1 or EHHADH or HSD17B4 or ACOX1. PMID 9804052, 8104114.
- deoxy-fluvastatin-dinor [cytosol] <-> deoxy-fluvastatin-dinor [peroxisome]. DEOXFVSitx, no gene assigned.
- ATP + CoA + fluvastatin -> AMP + PPi + fluvastatin-CoA form in the cytosol. FVSCOAhc, no gene assigned.
- fluvastatin-CoA form [cytosol] <-> fluvastatin-CoA form [peroxisome]. FVSCOAitx, no gene assigned.
- 4 CoA + 2 FAD + 2 H2O + 4 NAD+ + NADPH + fluvastatin-CoA form -> 4 acetyl-CoA + 2 FADH2 + 3 H+ + 4 NADH + NADP+ + des-isoproylpropionic-acid-fluvastatin-CoA in the peroxisome. acyl-CoA oxidase (fluvastatin-CoA form) (EC 1.3.3.6, 4.2.1.17, 1.1.1.35, 2.3.1.16, 1.14.13.-), encoded by ACAA1 or EHHADH or HSD17B4 or CYP2C9 or ACOX1. PMID 9804052, 8104114.
- des-isoproylpropionic-acid-fluvastatin-CoA [peroxisome] <-> des-isoproylpropionic-acid-fluvastatin-CoA [cytosol]. PROFVSCOAitx, no gene assigned.
- H2O + 2 SAM + des-isoproylpropionic-acid-fluvastatin-CoA -> CoA + 2 H+ + 2 SAH + des-isoproylpropionic-acid-fluvastatin in the cytosol. SAM to SAH conversion, no gene assigned. PMID 9804052, 8104114.
- des-isoproylpropionic-acid-fluvastatin [cytosol] <-> des-isoproylpropionic-acid-fluvastatin [extracellular]. exit of des-isoproylpropionic-acid-fluvastatin into hepatic vein, no gene assigned. PMID 8104114, 11368292.
- fluvastatin [cytosol] <-> fluvastatin [endoplasmic reticulum]. FVSitr, no gene assigned.
- H+ + NADPH + O2 + fluvastatin -> H2O + NADP+ + 5-hydroxy-fluvastatin in the endoplasmic reticulum. oxidation of fluvastatin to 5-hydroxy-fluvastatin in hepatocytes (EC 1.14.13.-, 1.14.14.1), encoded by CYP2D6 or CYP2C9 or CYP2C8 or CYP3A4. PMID 10064574, 11368292, 8104114, 9804052.
- UDP-glucuronate + 5-hydroxy-fluvastatin -> H+ + UDP + 5-hydroxy-fluvastatin-glucuronide in the endoplasmic reticulum. glucuronidation of 5-hydroxy-fluvastatin, no gene assigned. PMID 8104114.
- 5-hydroxy-fluvastatin-glucuronide [cytosol] <-> 5-hydroxy-fluvastatin-glucuronide [endoplasmic reticulum]. 5OHFVSGLUitr, no gene assigned.
- UDP-glucuronate + 5-hydroxy-fluvastatin -> H+ + UDP + 6-hydroxy-fluvastatin-glucuronide in the endoplasmic reticulum. glucuronidation of 6-hydroxy-fluvastatin, no gene assigned. PMID 8104114.
- 6-hydroxy-fluvastatin-glucuronide [cytosol] <-> 6-hydroxy-fluvastatin-glucuronide [endoplasmic reticulum]. 6OHFVSGLUitr, no gene assigned.
- 5-hydroxy-fluvastatin [endoplasmic reticulum] <-> 5-hydroxy-fluvastatin [cytosol]. 5OHFVSitr, no gene assigned.
- ATP [cytosol] + H2O [cytosol] + 5-hydroxy-fluvastatin [cytosol] -> ADP [cytosol] + H+ [cytosol] + Pi [cytosol] + 5-hydroxy-fluvastatin [extracellular]. efflux of 5-hydroxy-fluvastatin into bile for excretion into faeces, no gene assigned. PMID 16046661, 16026004, 11368292. ISBN:9780071769396
- H+ + NADPH + O2 + fluvastatin -> H2O + NADP+ + 6-hydroxy-fluvastatin in the endoplasmic reticulum. oxidation of fluvastatin to 6-hydroxy-fluvastatin in hepatocytes (EC 1.14.13.-), encoded by CYP2C9. PMID 10064574, 11368292, 8104114, 9804052.
- 6-hydroxy-fluvastatin [cytosol] <-> 6-hydroxy-fluvastatin [endoplasmic reticulum]. 6OHFVSitr, no gene assigned.
- 4 H+ + NADPH + O2 + 3 SAH + fluvastatin -> H2O2 + NADP+ + 3 SAM + N-desisopropyl-fluvastatin in the endoplasmic reticulum. oxidation of fluvastatin to N-desisopropyl-fluvastatin in hepatocytes (EC 1.14.13.-), encoded by CYP2C9. PMID 10064574, 11368292, 8104114, 9804052.
- N-desisopropyl-fluvastatin [cytosol] <-> N-desisopropyl-fluvastatin [endoplasmic reticulum]. DESFVSitr, no gene assigned.
- UDP-glucuronate + fluvastatin -> H+ + UDP + fluvstatin-glucuronide in the endoplasmic reticulum. glucuronidation of fluvastatin, no gene assigned. PMID 15801541, 11950779, 8104114.
- fluvstatin-glucuronide -> glucuronate + trans-lactone-fluvastatin in the endoplasmic reticulum. fluvstatin-glucuronide to glucuronate conversion, no gene assigned. PMID 15801541, 11950779, 8104114.
- H2O + trans-lactone-fluvastatin -> fluvastatin in the endoplasmic reticulum. hydrolysis of lactone to fluvastatin in hepatocytes, no gene assigned. PMID 15801541, 11950779, 8104114.
- trans-lactone-fluvastatin [endoplasmic reticulum] <-> trans-lactone-fluvastatin [cytosol]. TLACFVSitr, no gene assigned.
- trans-lactone-fluvastatin [cytosol] <-> trans-lactone-fluvastatin [extracellular]. exit of trans-lactone-fluvastatin into hepatic vein for excretion in urine, no gene assigned. PMID 8104114, 11368292.
- ATP [cytosol] + H2O [cytosol] + cerivastatin [cytosol] -> ADP [cytosol] + H+ [cytosol] + Pi [cytosol] + cerivastatin [extracellular]. efflux of cerivastatin by P-gp or BCRP from the enterocytes into lumen (EC 7.6.2.2), encoded by ABCB1 or ABCG2. PMID 20103563.
- ATP [cytosol] + H2O [cytosol] + cerivastatin [extracellular] -> ADP [cytosol] + H+ [cytosol] + Pi [cytosol] + cerivastatin [cytosol]. cerivastatin uptake by hepatocytes by active transport, no gene assigned. PMID 10976657.
- cerivastatin [extracellular] <-> cerivastatin [cytosol]. cerivastatin uptake by enterocytes, no gene assigned. PMID 10976657.
- cerivastatin [cytosol] <-> cerivastatin [endoplasmic reticulum]. CRVSitr, no gene assigned.
- 2 H+ + NADPH + O2 + SAH + cerivastatin -> H2O2 + NADP+ + SAM + cerivastatin-M1 in the endoplasmic reticulum. demethylation of cerivastatin to M1 in hepatocytes (EC 1.14.14.1, 1.14.13.-), encoded by CYP2C8 or CYP3A4. PMID 12433802, 9172950, 10976657, 20739906, 9804052, 11129127.
- H+ + NADPH + O2 + cerivastatin-M1 -> H2O + NADP+ + cerivastatin-M24 in the endoplasmic reticulum. hydroxylation of cerivastatin-M1 to M24 in hepatocytes (EC 1.14.14.1, 1.14.13.-), encoded by CYP2C8 or CYP3A4. PMID 10976657, 12433802, 9172950, 10976657, 20739906, 9804052, 11129127.
- cerivastatin-M24 [endoplasmic reticulum] <-> cerivastatin-M24 [cytosol]. CRVSM24itr, no gene assigned.
- ATP [cytosol] + H2O [cytosol] + cerivastatin-M24 [cytosol] -> ADP [cytosol] + H+ [cytosol] + Pi [cytosol] + cerivastatin-M24 [extracellular]. efflux of cerivastatin-M24 into bile (EC 7.6.2.2), encoded by ABCG2. https://link.springer.com/chapter/10.1007/978-1-4419-0840-7_2
- cerivastatin-M24 [cytosol] <-> cerivastatin-M24 [extracellular]. exit of cerivastatin-M24 into hepatic vein, no gene assigned. PMID 10976657.
- UDP-glucuronate + cerivastatin-M1 -> H+ + UDP + cerivastatin-M1-glucuronide in the endoplasmic reticulum. glucuronidation of cerivastatin-M1 (EC 2.4.1.17), encoded by UGT1A1 or UGT1A3. PMID 9172950, 11950779, 15801541.
- H2O + cerivastatin-M1-glucuronide -> glucuronate + cerivastatin-M1 in the endoplasmic reticulum. beta-glucuronidase of cerivastatin-M1-glucuronide to M1 form (EC 3.2.1.31), no gene assigned. PMID 9172950, 11950779, 15801541.
- SAM + cerivastatin-M1-glucuronide -> glucuronate + H+ + SAH + cerivastatin-M22 in the endoplasmic reticulum. spontaneous conversion of glucuronide to cerivastatin-M22 in hepatocytes, no gene assigned. PMID 9172950, 11950779, 15801541.
- cerivastatin-M22 [endoplasmic reticulum] <-> cerivastatin-M22 [cytosol]. CRVSM22itr, no gene assigned.
- H+ + H2O + SAH + cerivastatin-M22 -> SAM + cerivastatin-M1 in the cytosol. de-lactonization of cerivastatin-M22 to cerivastatin-M1 in hepatocytes, no gene assigned. PMID 9172950, 11950779, 15801541.
- cerivastatin-M1 [cytosol] <-> cerivastatin-M1 [extracellular]. exit of cerivastatin-M1 into hepatic vein, no gene assigned. PMID 10976657.
- ATP [cytosol] + H2O [cytosol] + cerivastatin-M1 [cytosol] -> ADP [cytosol] + H+ [cytosol] + Pi [cytosol] + cerivastatin-M1 [extracellular]. efflux of cerivastatin-M1 into bile (EC 7.6.2.2), encoded by ABCG2. https://link.springer.com/chapter/10.1007/978-1-4419-0840-7_2
- H+ + NADPH + O2 + cerivastatin -> H2O + NADP+ + cerivastatin-M23 in the endoplasmic reticulum. hydroxylation of cerivastatin to M23 in hepatocytes (EC 1.14.14.1), encoded by CYP2C8. PMID 12433802, 9172950, 10976657, 20739906, 9804052, 11129127.
- 2 H+ + NADPH + O2 + SAH + cerivastatin-M23 -> H2O2 + NADP+ + SAM + cerivastatin-M24 in the endoplasmic reticulum. demethylation of cerivastatin-M23 to M24 in hepatocytes (EC 1.14.14.1, 1.14.13.-), encoded by CYP2C8 or CYP3A4. PMID 10976657, 12433802, 9172950, 10976657, 20739906, 9804052, 11129127.
- UDP-glucuronate + cerivastatin-M23 -> H+ + UDP + cerivastatin-M23-glucuronide in the endoplasmic reticulum. glucuronidation of cerivastatin-M23 (EC 2.4.1.17), encoded by UGT1A1 or UGT1A3. PMID 9172950, 11950779, 15801541.
- H2O + cerivastatin-M23-glucuronide -> glucuronate + cerivastatin-M23 in the endoplasmic reticulum. beta-glucuronidase of cerivastatin-M23-glucuronide to M23 form (EC 3.2.1.31), no gene assigned. PMID 9172950, 11950779, 15801541.
- SAM + cerivastatin-M23-glucuronide -> glucuronate + H+ + SAH + cerivastatin-M31 in the endoplasmic reticulum. spontaneous conversion of glucuronide to cerivastatin-M31 in hepatocytes, no gene assigned. PMID 9172950, 11950779, 15801541.
- cerivastatin-M31 [cytosol] <-> cerivastatin-M31 [endoplasmic reticulum]. CRVSM31itr, no gene assigned.
- H2O + atorvastatin-lactone -> H+ + atorvastatin-acid in the cytosol. conversion of lactone to acid form of atorvastatin in hepatocytes (EC 3.1.1.2), encoded by PON3. PMID 11038166, 14531725, 11950779.
- H+ [extracellular] + atorvastatin-acid [extracellular] <-> H+ [cytosol] + atorvastatin-acid [cytosol]. uptake of atorvastatin by enterocytes by MCT1, encoded by SLC16A1. PMID 10751037, 14695265, 9639576.
- atorvastatin-acid [extracellular] <-> atorvastatin-acid [cytosol]. passive diffusion of atorvastatin into enterocytes, no gene assigned. PMID 21710988, 14531725.
- ATP [cytosol] + H2O [cytosol] + atorvastatin-acid [cytosol] -> ADP [cytosol] + H+ [cytosol] + Pi [cytosol] + atorvastatin-acid [extracellular]. efflux of atorvastatin acid by P-gp from the enterocytes into lumen (EC 7.6.2.2), encoded by ABCB1. PMID 10751037, 15616150.
- ATP + atorvastatin-acid -> AMP + PPi + atorvastatin-lactone in the cytosol. lactonization of atorvastatin in hepatocytes, no gene assigned. PMID 11038166, 14531725, 11950779.
- atorvastatin-lactone [extracellular] <-> atorvastatin-lactone [cytosol]. passive diffusion of atorvastatin lactone into hepatocytes, no gene assigned. PMID 21710988, 14531725.
- ATP [cytosol] + H2O [cytosol] + atorvastatin-lactone [cytosol] -> ADP [cytosol] + H+ [cytosol] + Pi [cytosol] + atorvastatin-lactone [extracellular]. efflux of atorvastatin lactone by P-gp from the enterocytes into lumen (EC 7.6.2.2), encoded by ABCB1. PMID 15616150.
- atorvastatin-lactone [cytosol] <-> atorvastatin-lactone [endoplasmic reticulum]. ATVLACitr, no gene assigned.
- H+ + NADPH + O2 + atorvastatin-lactone -> H2O + NADP+ + 2-hydroxy-atorvastatin-lactone / ortho-hydroxy-atorvastatin lactone in the endoplasmic reticulum. cytochrome P450 (atorvastatin-lactone) (EC 1.14.13.-, 1.14.14.1), encoded by CYP3A5 or CYP3A4. PMID 14531725, 9804052, 12036392, 15998357, 16388406, 18720283.
- UDP-glucuronate + 2-hydroxy-atorvastatin-lactone / ortho-hydroxy-atorvastatin lactone -> H+ + UDP + 2-hydroxy-atorvastatin-lactone-glucuronide in the endoplasmic reticulum. glucuronidation of 2-hydroxy-atorvastatin-lactone in hepatocytes (EC 2.4.1.17), encoded by UGT1A3 or UGT1A4. PMID 17470524, 16258024.
- 2-hydroxy-atorvastatin-lactone-glucuronide [endoplasmic reticulum] <-> 2-hydroxy-atorvastatin-lactone-glucuronide [cytosol]. 2HATVLACGLUCitr, no gene assigned.
- ATP [cytosol] + H2O [cytosol] + 2-hydroxy-atorvastatin-lactone-glucuronide [cytosol] -> ADP [cytosol] + H+ [cytosol] + Pi [cytosol] + 2-hydroxy-atorvastatin-lactone-glucuronide [extracellular]. efflux of 2-hydroxy-atorvastatin-lactone-glucuronide into bile, encoded by ABCC2 or ABCB1. PMID 17470524, 16258024.

Subsystem: Drug metabolism